Pathway: Biosynthesis of secondary metabolites - Enterobacter cloacae subsp. cloacae ATCC 13047 (part 2 of 3)
KEGG pathway enc01110
Organism: Enterobacter cloacae subsp. cloacae ATCC 13047 (Prokaryotes > Bacteria > Enterobacteria > Enterobacter)
The steps and any description are KEGG's general ones. This genome's genes are matched to them by orthology.

[Pantothenate biosynthesis, valine/L-aspartate => pantothenate (module M00119, complete in this genome)]
4) New starting compound: L-Aspartate <=> beta-Alanine. L-Aspartate <=> beta-Alanine + CO2 (R00489, EC 4.1.1.11). Catalysed by aspartate 1-decarboxylase: ECL_00943.
5) (R)-Pantoate + beta-Alanine <=> Pantothenate. ATP + (R)-Pantoate + beta-Alanine <=> AMP + Diphosphate + Pantothenate (R02473, EC 6.3.2.1). Catalysed by pantoate--beta-alanine ligase: ECL_00944.

[Leucine biosynthesis, 2-oxoisovalerate => 2-oxoisocaproate (module M00432, complete in this genome)]
1) 3-Methyl-2-oxobutanoic acid + Acetyl-CoA <=> alpha-Isopropylmalate. alpha-Isopropylmalate + CoA <=> Acetyl-CoA + 3-Methyl-2-oxobutanoic acid + H2O (R01213, EC 2.3.3.13). Catalysed by 2-isopropylmalate synthase: ECL_00872, ECL_04024.
2) alpha-Isopropylmalate <=> (2R,3S)-3-Isopropylmalate. alpha-Isopropylmalate <=> 2-Isopropylmaleate + H2O (R03968, EC 4.2.1.33). Catalysed by 3-isopropylmalate/(R)-2-methylmalate dehydratase large subunit: ECL_00870, ECL_03970; 3-isopropylmalate/(R)-2-methylmalate dehydratase small subunit: ECL_00869, ECL_03969. Then: (2R,3S)-3-Isopropylmalate <=> 2-Isopropylmaleate + H2O (R04001, EC 4.2.1.33). Catalysed by 3-isopropylmalate/(R)-2-methylmalate dehydratase large subunit: ECL_00870, ECL_03970; 3-isopropylmalate/(R)-2-methylmalate dehydratase small subunit: ECL_00869, ECL_03969.
3) (2R,3S)-3-Isopropylmalate => 4-Methyl-2-oxopentanoate. (2R,3S)-3-Isopropylmalate + NAD+ <=> (2S)-2-Isopropyl-3-oxosuccinate + NADH + H+ (R04426, EC 1.1.1.85). Catalysed by 3-isopropylmalate dehydrogenase: ECL_00871. Then: 4-Methyl-2-oxopentanoate + CO2 <=> (2S)-2-Isopropyl-3-oxosuccinate (R01652). Non-enzymatic.

[Aerobactin biosynthesis, lysine => aerobactin (module M00918, complete in this genome)]
1) L-Lysine <=> N6-Hydroxy-L-lysine. L-Lysine + Oxygen + NADPH + H+ <=> N6-Hydroxy-L-lysine + NADP+ + H2O (R00448, EC 1.14.13.59). Catalysed by lysine N6-hydroxylase: iucD (ECL_03319).
2) N6-Hydroxy-L-lysine <=> N6-Acetyl-N6-hydroxy-L-lysine. Acetyl-CoA + N6-Hydroxy-L-lysine <=> CoA + N6-Acetyl-N6-hydroxy-L-lysine (R03168, EC 2.3.1.102). Catalysed by acetyl CoA:N6-hydroxylysine acetyl transferase: iucB (ECL_03317).
3) N6-Acetyl-N6-hydroxy-L-lysine + Citrate <=> N2-Citryl-N6-acetyl-N6-hydroxy-L-lysine. Citrate + N6-Acetyl-N6-hydroxy-L-lysine + ATP <=> N2-Citryl-N6-acetyl-N6-hydroxy-L-lysine + AMP + Diphosphate (R10090, EC 6.3.2.38). Catalysed by N2-citryl-N6-acetyl-N6-hydroxylysine synthase: iucA (ECL_03316).
4) N2-Citryl-N6-acetyl-N6-hydroxy-L-lysine <=> Aerobactin. N2-Citryl-N6-acetyl-N6-hydroxy-L-lysine + N6-Acetyl-N6-hydroxy-L-lysine + ATP <=> Aerobactin + AMP + Diphosphate (R10091, EC 6.3.2.39). Catalysed by aerobactin synthase: iucC (ECL_03318).

[Phenylalanine biosynthesis, chorismate => phenylpyruvate => phenylalanine (module M00024, complete in this genome)]
1) Chorismate <=> Prephenate (R01715, EC 5.4.99.5). Catalysed by chorismate mutase / prephenate dehydratase: ECL_03929; chorismate mutase / prephenate dehydrogenase: ECL_03931.
2) Prephenate <=> Phenylpyruvate. Prephenate <=> Phenylpyruvate + H2O + CO2 (R01373, EC 4.2.1.51). Catalysed by chorismate mutase / prephenate dehydratase: ECL_03929.
3) Phenylpyruvate <=> L-Phenylalanine. L-Phenylalanine + 2-Oxoglutarate <=> Phenylpyruvate + L-Glutamate (R00694, EC 2.6.1.1, 2.6.1.57, 2.6.1.9). Catalysed by aspartate aminotransferase: ECL_02725; histidinol-phosphate aminotransferase: ECL_03341; aromatic-amino-acid transaminase: ECL_00312.

[Cysteine biosynthesis, serine => cysteine (module M00021, complete in this genome)]
1) L-Serine <=> O-Acetyl-L-serine. L-Serine + Acetyl-CoA <=> O-Acetyl-L-serine + CoA (R00586, EC 2.3.1.30). Catalysed by serine O-acetyltransferase: ECL_00157.
2) O-Acetyl-L-serine + Hydrogen sulfide <=> L-Cysteine. O-Acetyl-L-serine + Hydrogen sulfide <=> L-Cysteine + Acetate (R00897, EC 2.5.1.47). Catalysed by cysteine synthase: ECL_01206, ECL_03744.

[C10-C20 isoprenoid biosynthesis, bacteria (module M00364, complete in this genome)]
1) Dimethylallyl diphosphate + Isopentenyl diphosphate <=> Geranyl diphosphate. Dimethylallyl diphosphate + Isopentenyl diphosphate <=> Diphosphate + Geranyl diphosphate (R01658, EC 2.5.1.1). Catalysed by farnesyl diphosphate synthase: ECL_01178.
2) Geranyl diphosphate + Isopentenyl diphosphate <=> trans,trans-Farnesyl diphosphate. Geranyl diphosphate + Isopentenyl diphosphate <=> Diphosphate + trans,trans-Farnesyl diphosphate (R02003, EC 2.5.1.10). Catalysed by farnesyl diphosphate synthase: ECL_01178.
3) trans,trans-Farnesyl diphosphate + Isopentenyl diphosphate <=> Geranylgeranyl diphosphate. Reaction R02061. No gene is listed for this step.

[Lysine biosynthesis, DAP aminotransferase pathway, aspartate => lysine (module M00527, partly present)]
1) L-Aspartate <=> 4-Phospho-L-aspartate. Reaction R00480 (ECL_00276, ECL_00814, ECL_05038), as in step 1 of module M00018.
2) 4-Phospho-L-aspartate <=> L-Aspartate 4-semialdehyde. Reaction R02291 (ECL_02168, ECL_04795), as in step 2 of module M00018.
3) L-Aspartate 4-semialdehyde <=> (2S,4S)-4-Hydroxy-2,3,4,5-tetrahydrodipicolinate. L-Aspartate 4-semialdehyde + Pyruvate <=> (2S,4S)-4-Hydroxy-2,3,4,5-tetrahydrodipicolinate + H2O (R10147, EC 4.3.3.7). Catalysed by 4-hydroxy-tetrahydrodipicolinate synthase: ECL_01999, ECL_03776, ECL_04461.
4) (2S,4S)-4-Hydroxy-2,3,4,5-tetrahydrodipicolinate <=> 2,3,4,5-Tetrahydrodipicolinate. 2,3,4,5-Tetrahydrodipicolinate + NAD+ + H2O <=> (2S,4S)-4-Hydroxy-2,3,4,5-tetrahydrodipicolinate + NADH + H+ (R04198, EC 1.17.1.8). Catalysed by 4-hydroxy-tetrahydrodipicolinate reductase: ECL_00838. Alternatively: 2,3,4,5-Tetrahydrodipicolinate + NADP+ + H2O <=> (2S,4S)-4-Hydroxy-2,3,4,5-tetrahydrodipicolinate + NADPH + H+ (R04199, EC 1.17.1.8). Catalysed by 4-hydroxy-tetrahydrodipicolinate reductase: ECL_00838.
5) 2,3,4,5-Tetrahydrodipicolinate <=> LL-2,6-Diaminoheptanedioate. Reaction R07613. No gene is listed for this step.
6) LL-2,6-Diaminoheptanedioate <=> meso-2,6-Diaminoheptanedioate (R02735, EC 5.1.1.7). Catalysed by diaminopimelate epimerase: ECL_04982.
7) meso-2,6-Diaminoheptanedioate <=> L-Lysine. meso-2,6-Diaminoheptanedioate <=> L-Lysine + CO2 (R00451, EC 4.1.1.20). Catalysed by diaminopimelate decarboxylase: ECL_04165.

[Ornithine-ammonia cycle (module M00978, partly present)]
1) Ammonia <=> L-Glutamine. ATP + L-Glutamate + Ammonia <=> ADP + Orthophosphate + L-Glutamine (R00253, EC 6.3.1.2). Catalysed by glutamine synthetase: ECL_05111.
2) L-Glutamine <=> Carbamoyl phosphate. 2 ATP + L-Glutamine + HCO3- + H2O <=> 2 ADP + Orthophosphate + L-Glutamate + Carbamoyl phosphate (R00575, EC 6.3.5.5). Catalysed by carbamoyl-phosphate synthase large subunit: ECL_00840; carbamoyl-phosphate synthase small subunit: ECL_00839.
3) Carbamoyl phosphate <=> L-Citrulline. Carbamoyl phosphate + L-Ornithine <=> Orthophosphate + L-Citrulline (R01398, EC 2.1.3.3). Catalysed by ornithine carbamoyltransferase: ECL_00669, ECL_00678.
4) L-Citrulline <=> N-(L-Arginino)succinate. ATP + L-Citrulline + L-Aspartate <=> AMP + Diphosphate + N-(L-Arginino)succinate (R01954, EC 6.3.4.5). Catalysed by argininosuccinate synthase: ECL_04553.
5) N-(L-Arginino)succinate <=> L-Arginine. N-(L-Arginino)succinate <=> Fumarate + L-Arginine (R01086, EC 4.3.2.1). Catalysed by argininosuccinate lyase: ECL_05028.
6) L-Arginine <=> CO2 + Ammonia. Reaction R13308. No gene is listed for this step.

[dTDP-L-Rha biosynthesis, Glc-1P => dTDP-L-Rha (module M00793, partly present)]
1) D-Glucose 1-phosphate <=> dTDP-glucose. dTTP + D-Glucose 1-phosphate <=> Diphosphate + dTDP-glucose (R02328, EC 2.7.7.24). Catalysed by glucose-1-phosphate thymidylyltransferase: rfbA (ECL_03350).
2) dTDP-glucose <=> dTDP-4-oxo-6-deoxy-D-glucose. dTDP-glucose <=> dTDP-4-oxo-6-deoxy-D-glucose + H2O (R06513, EC 4.2.1.46). Catalysed by dTDP-glucose 4,6-dehydratase: rfbB (ECL_03351).
3) dTDP-4-oxo-6-deoxy-D-glucose <=> dTDP-4-dehydro-beta-L-rhamnose. Reaction R06514. No gene is listed for this step.
4) dTDP-4-dehydro-beta-L-rhamnose <=> dTDP-L-rhamnose. Reaction R02777. No gene is listed for this step.

[Further reactions]
* 3-Oxo-OPC8-CoA <=> OPC6-CoA. OPC6-CoA + Acetyl-CoA <=> CoA + 3-Oxo-OPC8-CoA (R07891, EC 2.3.1.16). Catalysed by acetyl-CoA acyltransferase: ECL_03683, ECL_04952.
* 3-Oxo-OPC6-CoA <=> OPC4-CoA. OPC4-CoA + Acetyl-CoA <=> CoA + 3-Oxo-OPC6-CoA (R07895, EC 2.3.1.16). Catalysed by acetyl-CoA acyltransferase: ECL_03683, ECL_04952.
* 3-Oxo-OPC4-CoA <=> (+)-7-Isojasmonic acid CoA. (+)-7-Isojasmonic acid CoA + Acetyl-CoA <=> CoA + 3-Oxo-OPC4-CoA (R07899, EC 2.3.1.16). Catalysed by acetyl-CoA acyltransferase: ECL_03683, ECL_04952.
* Acetyl-CoA <=> Acetoacetyl-CoA. 2 Acetyl-CoA <=> CoA + Acetoacetyl-CoA (R00238, EC 2.3.1.16, 2.3.1.9). Catalysed by acetyl-CoA C-acetyltransferase: ECL_02404, ECL_04179; acetyl-CoA acyltransferase: ECL_03683, ECL_04952.
* trans-Anhydromevalonate 5-phosphate <=> Isopentenyl phosphate. trans-Anhydromevalonate 5-phosphate <=> Isopentenyl phosphate + CO2 (R12895, EC 4.1.1.126). Catalysed by flavin prenyltransferase: ECL_03660, ECL_04083.
* 2-Phosphoglycolate <=> Glycolate. 2-Phosphoglycolate + H2O <=> Glycolate + Orthophosphate (R01334, EC 3.1.3.18). Catalysed by phosphoglycolate phosphatase: ECL_04747.
* Hydrogen peroxide <=> Oxygen. 2 Hydrogen peroxide <=> Oxygen + 2 H2O (R00009, EC 1.11.1.6). Catalysed by catalase: ECL_02433.
* Glyoxylate + L-Glutamate <=> 2-Oxoglutarate + Glycine. Glycine + 2-Oxoglutarate <=> Glyoxylate + L-Glutamate (R00372, EC 2.6.1.-). Catalysed by 2-aminoadipate transaminase: ECL_03989.
* Glycine <=> L-Serine. 5,10-Methylenetetrahydrofolate + Glycine + H2O <=> Tetrahydrofolate + L-Serine (R00945, EC 2.1.2.1). Catalysed by glycine hydroxymethyltransferase: ECL_03888.
* Hydroxypyruvate <=> D-Glycerate. D-Glycerate + NAD+ <=> Hydroxypyruvate + NADH + H+ (R01388, EC 1.1.1.81). Catalysed by glyoxylate/hydroxypyruvate/2-ketogluconate reductase: ECL_00214; glyoxylate/hydroxypyruvate reductase: ECL_02607.
* Hydroxypyruvate <=> D-Glycerate. D-Glycerate + NADP+ <=> Hydroxypyruvate + NADPH + H+ (R01392, EC 1.1.1.79, 1.1.1.81). Catalysed by glyoxylate/hydroxypyruvate/2-ketogluconate reductase: ECL_00214; glyoxylate/hydroxypyruvate reductase: ECL_02607.
* Glycine <=> Ammonia. Glycine + Tetrahydrofolate + NAD+ <=> 5,10-Methylenetetrahydrofolate + Ammonia + CO2 + NADH + H+ (R01221, EC 1.4.1.27). Catalysed by glycine cleavage system P protein (glycine dehydrogenase): ECL_04230; dihydrolipoyl dehydrogenase: lpd (ECL_00915); glycine cleavage system T protein (aminomethyltransferase): ECL_04232; glycine cleavage system H protein: ECL_04231.
* 3,4-Dihydroxy-L-phenylalanine <=> 4,5-seco-Dopa. 3,4-Dihydroxy-L-phenylalanine + Oxygen <=> 4,5-seco-Dopa (R08836, EC 1.13.11.-). Catalysed by 4,5-DOPA dioxygenase extradiol: ECL_04366.
* D-Fructose 6-phosphate <=> D-Mannose 6-phosphate. D-Mannose 6-phosphate <=> D-Fructose 6-phosphate (R00772, EC 5.3.1.8). Catalysed by mannose-6-phosphate isomerase: ECL_02275.
* D-Mannose 6-phosphate <=> D-Mannose 1-phosphate (R01818, EC 5.4.2.8). Catalysed by phosphomannomutase: ECL_03371.
* D-Mannose 1-phosphate <=> GDP-mannose. GTP + D-Mannose 1-phosphate <=> Diphosphate + GDP-mannose (R00885, EC 2.7.7.13). Catalysed by mannose-1-phosphate guanylyltransferase: manB (ECL_03372).
* Anthraniloyl-CoA <=> 2-Methylquinolin-4-ol. Anthraniloyl-CoA + 2 Malonyl-CoA <=> 2-Methylquinolin-4-ol + 3 CO2 + 3 CoA (R12049, EC 2.3.1.-). Catalysed by acyl carrier protein: ECL_00385, ECL_01028, ECL_02542, ECL_04842, ECL_04843.
* Indoleglycerol phosphate <=> Indole. Indoleglycerol phosphate <=> Indole + D-Glyceraldehyde 3-phosphate (R02340, EC 4.2.1.20). Catalysed by tryptophan synthase alpha chain: ECL_01725; tryptophan synthase beta chain: ECL_01726.
* L-Methionine <=> S-Adenosyl-L-methionine. Orthophosphate + Diphosphate + S-Adenosyl-L-methionine <=> ATP + L-Methionine + H2O (R00177, EC 2.5.1.6). Catalysed by S-adenosylmethionine synthetase: ECL_04271.
* Prephenate <=> L-Arogenate. Oxaloacetate + L-Arogenate <=> L-Aspartate + Prephenate (R01731, EC 2.6.1.57). Catalysed by aromatic-amino-acid transaminase: ECL_00312.
* L-Arogenate <=> L-Phenylalanine. L-Arogenate <=> L-Phenylalanine + H2O + CO2 (R00691, EC 4.2.1.51). Catalysed by chorismate mutase / prephenate dehydratase: ECL_03929.
* L-Lysine <=> Cadaverine. L-Lysine <=> Cadaverine + CO2 (R00462, EC 4.1.1.18). Catalysed by lysine decarboxylase: ECL_00989.
* L-Glutamate + L-Cysteine => gamma-L-Glutamyl-L-cysteine. ATP + L-Glutamate + L-Cysteine <=> ADP + Orthophosphate + gamma-L-Glutamyl-L-cysteine (R00894, EC 6.3.2.2). Catalysed by glutamate---cysteine ligase: ECL_04027.
* trans,trans-Farnesyl diphosphate <=> di-trans,poly-cis-Undecaprenyl diphosphate. trans,trans-Farnesyl diphosphate + 8 Isopentenyl diphosphate <=> di-trans,poly-cis-Undecaprenyl diphosphate + 8 Diphosphate (R06447, EC 2.5.1.31). Catalysed by undecaprenyl diphosphate synthase: ECL_00977.
* trans,trans-Farnesyl diphosphate <=> all-trans-Octaprenyl diphosphate. trans,trans-Farnesyl diphosphate + 5 Isopentenyl diphosphate <=> all-trans-Octaprenyl diphosphate + 5 Diphosphate (R09248, EC 2.5.1.90). Catalysed by octaprenyl-diphosphate synthase: ECL_04569.
* Acyl-carrier protein + Malonyl-CoA <=> Malonyl-[acyl-carrier protein]. Malonyl-CoA + Acyl-carrier protein <=> CoA + Malonyl-[acyl-carrier protein] (R01626, EC 2.3.1.39). Catalysed by [acyl-carrier-protein] S-malonyltransferase: ECL_01038, ECL_02544.
* Acetyl-CoA <=> Malonyl-CoA. ATP + Acetyl-CoA + HCO3- <=> ADP + Orthophosphate + Malonyl-CoA (R00742, EC 6.4.1.2). Catalysed by acetyl-CoA carboxylase, biotin carboxylase subunit: ECL_04641; acetyl-CoA carboxylase carboxyl transferase subunit alpha: ECL_00988; acetyl-CoA carboxylase carboxyl transferase subunit beta: ECL_03665; acetyl-CoA carboxylase biotin carboxyl carrier protein: ECL_04640.
* Acetaldehyde <=> Acetate. Acetaldehyde + NAD+ + H2O <=> Acetate + NADH + H+ (R00710, EC 1.2.1.3). Catalysed by aldehyde dehydrogenase (NAD+): ECL_00728.
* Acetate <=> Acetyl-CoA. ATP + Acetate + CoA <=> AMP + Diphosphate + Acetyl-CoA (R00235, EC 6.2.1.1). Catalysed by acetyl-CoA synthetase: ECL_00330.
* Propanoyl-CoA + Acetyl-CoA <=> 2-Methylacetoacetyl-CoA. Propanoyl-CoA + Acetyl-CoA <=> CoA + 2-Methylacetoacetyl-CoA (R00927, EC 2.3.1.16). Catalysed by acetyl-CoA acyltransferase: ECL_03683, ECL_04952.
* cis-beta-D-Glucosyl-2-hydroxycinnamate <=> cis-2-Hydroxycinnamate. cis-beta-D-Glucosyl-2-hydroxycinnamate + H2O <=> cis-2-Hydroxycinnamate + D-Glucose (R04998, EC 3.2.1.21). Catalysed by beta-glucosidase: ECL_02390, ECL_03442.
* Acetaldehyde <=> Acetate. Acetaldehyde + NADP+ + H2O <=> Acetate + NADPH + H+ (R00711, EC 1.2.1.-). Catalysed by aldehyde dehydrogenase: ECL_00177.
* Malonyl-CoA <=> Dodecanoyl-[acyl-carrier protein]. Malonyl-CoA + Acetyl-CoA <=> Dodecanoyl-[acyl-carrier protein] (R11671). Catalysed by 3-oxoacyl-[acyl-carrier protein] reductase: ECL_00386, ECL_02543, ECL_03098, ECL_03797, ECL_04854; enoyl-[acyl-carrier protein] reductase I: ECL_01757; [acyl-carrier-protein] S-malonyltransferase: ECL_01038, ECL_02544.
* L-Aspartate <=> Oxaloacetate. L-Aspartate + 2-Oxoglutarate <=> Oxaloacetate + L-Glutamate (R00355, EC 2.6.1.1). Catalysed by aspartate aminotransferase: ECL_02725.
* Oxaloacetate <=> Phosphoenolpyruvate. ATP + Oxaloacetate <=> ADP + Phosphoenolpyruvate + CO2 (R00341, EC 4.1.1.49). Catalysed by phosphoenolpyruvate carboxykinase (ATP): ECL_04766.
* Pyruvate <=> Phosphoenolpyruvate. ATP + Pyruvate + H2O <=> AMP + Phosphoenolpyruvate + Orthophosphate (R00199, EC 2.7.9.2). Catalysed by pyruvate, water dikinase: ECL_02392.
* Pyruvate <=> Phosphoenolpyruvate. ATP + Pyruvate <=> ADP + Phosphoenolpyruvate (R00200, EC 2.7.1.40). Catalysed by pyruvate kinase: ECL_01444, ECL_02362.
* Pyruvate <=> Acetyl-CoA. Pyruvate + CoA + NAD+ <=> Acetyl-CoA + CO2 + NADH + H+ (R00209, EC 1.2.1.104). Catalysed by pyruvate dehydrogenase E1 component: aceE (ECL_00913); dihydrolipoyl dehydrogenase: lpd; pyruvate dehydrogenase E2 component (dihydrolipoyllysine-residue acetyltransferase): aceF (ECL_00914).
* Pyruvate <=> Acetyl-CoA. 2 Reduced ferredoxin + Acetyl-CoA + CO2 + 2 H+ <=> 2 Oxidized ferredoxin + Pyruvate + CoA (R01196, EC 1.2.7.1). Catalysed by pyruvate-ferredoxin/flavodoxin oxidoreductase: ECL_01839.
* 4-Coumarate <=> 4-Hydroxystyrene. 4-Coumarate <=> 4-Hydroxystyrene + CO2 (R02952, EC 4.1.1.102). Catalysed by flavin prenyltransferase: ECL_03660, ECL_04083.
* Sinapyl alcohol <=> Syringyl lignin (R03919, EC 1.11.1.21). Catalysed by catalase-peroxidase: ECL_05036.
* Dopamine <=> 3,4-Dihydroxyphenylacetaldehyde. Dopamine + H2O + Oxygen <=> 3,4-Dihydroxyphenylacetaldehyde + Ammonia + Hydrogen peroxide (R04300, EC 1.4.3.21). Catalysed by primary-amine oxidase: ECL_02157.
* L-Tyrosine <=> 3-(4-Hydroxyphenyl)pyruvate. L-Tyrosine + 2-Oxoglutarate <=> 3-(4-Hydroxyphenyl)pyruvate + L-Glutamate (R00734, EC 2.6.1.1, 2.6.1.57, 2.6.1.9). Catalysed by aspartate aminotransferase: ECL_02725; histidinol-phosphate aminotransferase: ECL_03341; aromatic-amino-acid transaminase: ECL_00312.
* Coniferyl alcohol <=> Guaiacyl lignin (R02596, EC 1.11.1.21). Catalysed by catalase-peroxidase: ECL_05036.
* 4-Coumaryl alcohol <=> p-Hydroxyphenyl lignin (R04007, EC 1.11.1.21). Catalysed by catalase-peroxidase: ECL_05036.
* Dimethylallyl diphosphate <=> tRNA containing 6-isopentenyladenosine. Dimethylallyl diphosphate + tRNA adenine <=> Diphosphate + tRNA containing 6-isopentenyladenosine (R01122, EC 2.5.1.75). Catalysed by tRNA dimethylallyltransferase: ECL_00569.
* Dimethylallyl diphosphate <=> 1-Hydroxy-2-methyl-2-butenyl 4-diphosphate. Dimethylallyl diphosphate + 2 Oxidized ferredoxin + H2O <=> 1-Hydroxy-2-methyl-2-butenyl 4-diphosphate + 2 Reduced ferredoxin + 2 H+ (R08210, EC 1.17.7.4). Catalysed by 4-hydroxy-3-methylbut-2-en-1-yl diphosphate reductase: ECL_00837.
* Menaquinone <=> Menaquinol. Menaquinone + H+ + NADH <=> Menaquinol + NAD+ (R02964, EC 1.6.5.2). Catalysed by NAD(P)H dehydrogenase (quinone): ECL_02110; NAD(P)H dehydrogenase (quinone): ECL_02631; NAD(P)H dehydrogenase (quinone): ECL_00609.
* Isochorismate <=> (2S,3S)-2,3-Dihydro-2,3-dihydroxybenzoate. Isochorismate + H2O <=> (2S,3S)-2,3-Dihydro-2,3-dihydroxybenzoate + Pyruvate (R03037, EC 3.3.2.1). Catalysed by bifunctional isochorismate lyase / aryl carrier protein: ECL_03106.
* (2S,3S)-2,3-Dihydro-2,3-dihydroxybenzoate <=> 2,3-Dihydroxybenzoate. (2S,3S)-2,3-Dihydro-2,3-dihydroxybenzoate + NAD+ <=> 2,3-Dihydroxybenzoate + NADH + H+ (R01505, EC 1.3.1.28). Catalysed by 2,3-dihydro-2,3-dihydroxybenzoate dehydrogenase: ECL_03105.
* 2,3-Dihydroxybenzoate <=> Enterochelin. 6 ATP + 3 2,3-Dihydroxybenzoate + 3 L-Serine <=> Enterochelin + 6 AMP + 6 Diphosphate (R07644, EC 6.3.2.14). Catalysed by bifunctional isochorismate lyase / aryl carrier protein: ECL_03106; enterobactin synthetase component D / holo-[acyl-carrier protein] synthase: entD (ECL_03118); 2,3-dihydroxybenzoate---[aryl-carrier protein] ligase: entE (ECL_03107); L-serine---[L-seryl-carrier protein] ligase: entF (ECL_03114).
* Phylloquinol <=> Phylloquinone. Phylloquinone + NADH + H+ <=> Phylloquinol + NAD+ (R03816, EC 1.6.5.2). Catalysed by NAD(P)H dehydrogenase (quinone): ECL_02110; NAD(P)H dehydrogenase (quinone): ECL_02631; NAD(P)H dehydrogenase (quinone): ECL_00609.
* (S)-2-Acetolactate <=> (R)-Acetoin. (S)-2-Acetolactate <=> (R)-Acetoin + CO2 (R02948, EC 4.1.1.5). Catalysed by acetolactate decarboxylase: ECL_03127.
* Diacetyl <=> (S)-Acetoin. Diacetyl + NADH + H+ <=> (S)-Acetoin + NAD+ (R09078, EC 1.1.1.304). Catalysed by meso-butanediol dehydrogenase / (S,S)-butanediol dehydrogenase / diacetyl reductase: ECL_03125.
* L-Valine <=> 3-Methyl-2-oxobutanoic acid. L-Valine + Pyruvate <=> 3-Methyl-2-oxobutanoic acid + L-Alanine (R01215, EC 2.6.1.66). Catalysed by valine--pyruvate aminotransferase: ECL_00194; alanine-synthesizing transaminase: ECL_03634.
* 2-Oxoglutarate <=> Succinyl-CoA. 2-Oxoglutarate + CoA + NAD+ <=> Succinyl-CoA + CO2 + NADH + H+ (R08549, EC 1.2.1.105). Catalysed by 2-oxoglutarate dehydrogenase E1 component: sucA (ECL_03006), sucA (ECL_03007); dihydrolipoyl dehydrogenase: lpd; 2-oxoglutarate dehydrogenase E2 component (dihydrolipoamide succinyltransferase): sucB (ECL_03005).
* L-Glutamate <=> 2-Oxoglutarate. 2 L-Glutamate + NADP+ <=> L-Glutamine + 2-Oxoglutarate + NADPH + H+ (R00114, EC 1.4.1.13). Catalysed by glutamate synthase (NADPH) large chain: ECL_04602; glutamate synthase (NADPH) small chain: ECL_04603.
* L-Glutamate <=> L-Glutamyl 5-phosphate. ATP + L-Glutamate <=> ADP + L-Glutamyl 5-phosphate (R00239, EC 2.7.2.11). Catalysed by glutamate 5-kinase: ECL_01074.
* L-Glutamate <=> N-Acetyl-L-glutamate. Acetyl-CoA + L-Glutamate <=> CoA + N-Acetyl-L-glutamate (R00259, EC 2.3.1.1). Catalysed by amino-acid N-acetyltransferase: ECL_04141.
* N-Acetyl-L-glutamate <=> N-Acetyl-L-glutamate 5-phosphate. ATP + N-Acetyl-L-glutamate <=> ADP + N-Acetyl-L-glutamate 5-phosphate (R02649, EC 2.7.2.8). Catalysed by acetylglutamate kinase: ECL_05029.
* L-Glutamate + L-Aspartate 4-semialdehyde <=> 2-Oxoglutarate + L-2,4-Diaminobutanoate (R06977, EC 2.6.1.76). Catalysed by diaminobutyrate-2-oxoglutarate transaminase: ECL_03421.
* Links L-2,4-Diaminobutanoate and 1,3-Diaminopropane. L-2,4-Diaminobutanoate <=> 1,3-Diaminopropane + CO2 (R07650, EC 4.1.1.86). Catalysed by L-2,4-diaminobutyrate decarboxylase: ECL_03422.
* Uroporphyrinogen I <=> Coproporphyrinogen I. Uroporphyrinogen I <=> Coproporphyrinogen I + 4 CO2 (R04972, EC 4.1.1.37). Catalysed by uroporphyrinogen decarboxylase: ECL_00258.
* Heme <=> Heme O. Heme + H2O + trans,trans-Farnesyl diphosphate <=> Heme O + Diphosphate (R07411, EC 2.5.1.141). Catalysed by heme o synthase: ECL_01185.
* 3-Phospho-D-glycerate <=> 3-Phospho-D-glyceroyl phosphate. ATP + 3-Phospho-D-glycerate <=> ADP + 3-Phospho-D-glyceroyl phosphate (R01512, EC 2.7.2.3). Catalysed by phosphoglycerate kinase: ECL_04246.
* 3-Phospho-D-glycerate <=> 3-Phosphonooxypyruvate. 3-Phospho-D-glycerate + NAD+ <=> 3-Phosphonooxypyruvate + NADH + H+ (R01513, EC 1.1.1.95). Catalysed by D-3-phosphoglycerate dehydrogenase / 2-oxoglutarate reductase: ECL_04239, ECL_04872.
* L-Serine <=> Pyruvate. L-Serine <=> Pyruvate + Ammonia (R00220, EC 4.3.1.17, 4.3.1.19). Catalysed by L-serine dehydratase: ECL_01490, ECL_04130; threonine dehydratase: ECL_04511, ECL_05010.
* L-Serine <=> O-Phospho-L-serine. O-Phospho-L-serine + H2O <=> L-Serine + Orthophosphate (R00582, EC 3.1.3.3). Catalysed by phosphoserine phosphatase: ECL_00799.
* O-Phospho-L-serine <=> 3-Phosphonooxypyruvate. O-Phospho-L-serine + 2-Oxoglutarate <=> 3-Phosphonooxypyruvate + L-Glutamate (R04173, EC 2.6.1.52). Catalysed by phosphoserine aminotransferase: ECL_02746.
* L-Serine <=> L-Cysteine. L-Serine + Hydrogen sulfide <=> L-Cysteine + H2O (R00891, EC 4.2.1.22). Catalysed by cystathionine beta-synthase: ECL_02360.
* L-Serine <=> L-Cystathionine. L-Serine + L-Homocysteine <=> L-Cystathionine + H2O (R01290, EC 4.2.1.22). Catalysed by cystathionine beta-synthase: ECL_02360.
* L-Cystathionine <=> L-Cysteine. L-Cystathionine + H2O <=> L-Cysteine + Ammonia + 2-Oxobutanoate (R01001, EC 4.4.1.1). Catalysed by cystathionine gamma-lyase: ECL_02361.
* L-Cystathionine <=> L-Homocysteine. L-Cystathionine + H2O <=> L-Homocysteine + Ammonia + Pyruvate (R01286, EC 4.4.1.13). Catalysed by cysteine-S-conjugate beta-lyase: ECL_04330; cysteine-S-conjugate beta-lyase: ECL_02299.
* L-Homocysteine <=> L-Methionine. 5-Methyltetrahydrofolate + L-Homocysteine <=> Tetrahydrofolate + L-Methionine (R00946, EC 2.1.1.13). Catalysed by 5-methyltetrahydrofolate--homocysteine methyltransferase: ECL_00270.
* 2-(2'-Methylthio)ethylmalic acid <=> 3-(2'-Methylthio)ethylmalic acid (R08620, EC 4.2.1.170). Catalysed by 3-isopropylmalate/(R)-2-methylmalate dehydratase large subunit: ECL_00870, ECL_03970.
* 2-Oxo-5-methylthiopentanoic acid <=> Homomethionine. 2-Oxo-5-methylthiopentanoic acid + L-Amino acid <=> Homomethionine + 2-Oxo acid (R08622, EC 2.6.1.-). Catalysed by branched-chain amino acid aminotransferase: ECL_05012.
* L-Homocysteine <=> L-Methionine. 5-Methyltetrahydropteroyltri-L-glutamate + L-Homocysteine <=> Tetrahydropteroyltri-L-glutamate + L-Methionine (R04405, EC 2.1.1.14). Catalysed by 5-methyltetrahydropteroyltriglutamate--homocysteine methyltransferase: ECL_02095, ECL_04966.
* L-Homocysteine <=> L-Methionine. S-Methyl-L-methionine + L-Homocysteine <=> 2 L-Methionine (R11063, EC 2.1.1.10). Catalysed by homocysteine S-methyltransferase: ECL_01102.
* D-Glycerate <=> 2-Phospho-D-glycerate. D-Glycerate + ATP <=> 2-Phospho-D-glycerate + ADP (R08572, EC 2.7.1.165). Catalysed by glycerate 2-kinase: ECL_04119.
* 2-Phospho-D-glycerate <=> Phosphoenolpyruvate. 2-Phospho-D-glycerate <=> Phosphoenolpyruvate + H2O (R00658, EC 4.2.1.11). Catalysed by enolase 1/2/3: ECL_00493, ECL_04113.
* 2-Phospho-D-glycerate <=> 3-Phospho-D-glycerate (R01518, EC 5.4.2.11, 5.4.2.12). Catalysed by 2,3-bisphosphoglycerate-dependent phosphoglycerate mutase: ECL_00501, ECL_02982; 2,3-bisphosphoglycerate-independent phosphoglycerate mutase: ECL_00152; 2,3-bisphosphoglycerate-dependent phosphoglycerate mutase: ECL_00808.
* Ammonia <=> Carbamoyl phosphate. ATP + Ammonia + HCO3- <=> ADP + Carbamoyl phosphate + H2O (R00150, EC 2.7.2.2). Catalysed by carbamate kinase: ECL_00670, ECL_03998.
* Ammonia <=> L-Glutamine. L-Glutamine + H2O <=> L-Glutamate + Ammonia (R00256, EC 3.5.1.2, 6.3.5.5). Catalysed by glutaminase: ECL_01990; carbamoyl-phosphate synthase large subunit: ECL_00840; carbamoyl-phosphate synthase small subunit: ECL_00839.
* L-Proline <=> (S)-1-Pyrroline-5-carboxylate. L-Proline + NAD+ <=> (S)-1-Pyrroline-5-carboxylate + NADH + H+ (R01248, EC 1.5.1.2). Catalysed by pyrroline-5-carboxylate reductase: ECL_01144.
* L-Proline <=> (S)-1-Pyrroline-5-carboxylate. L-Proline + NADP+ <=> (S)-1-Pyrroline-5-carboxylate + NADPH + H+ (R01251, EC 1.5.1.2). Catalysed by pyrroline-5-carboxylate reductase: ECL_01144.
* L-Proline <=> (S)-1-Pyrroline-5-carboxylate. L-Proline + Quinone <=> (S)-1-Pyrroline-5-carboxylate + Hydroquinone (R01253, EC 1.5.5.2). Catalysed by RHH-type transcriptional regulator, proline utilization regulon repressor / proline dehydrogenase / delta 1-pyrroline-5-carboxylate dehydrogenase: ECL_02619.
* ATP + Glycerol <=> ADP + sn-Glycerol 3-phosphate (R00847, EC 2.7.1.30). Catalysed by glycerol kinase: ECL_05051.
* Links Glycerol and Glycerone. Glycerol + NAD+ <=> Glycerone + NADH + H+ (R01034, EC 1.1.1.6). Catalysed by glycerol dehydrogenase: ECL_05035.
* ATP + Glycerone <=> ADP + Glycerone phosphate (R01011, EC 2.7.1.29). Catalysed by glycerone kinase: ECL_04599.
* Links D-Glyceraldehyde and D-Glycerate. D-Glyceraldehyde + NAD+ + H2O <=> D-Glycerate + NADH + H+ (R01752, EC 1.2.1.3). Catalysed by aldehyde dehydrogenase (NAD+): ECL_00728.
* Phosphatidate <=> CDP-diacylglycerol. CDP-diacylglycerol + H2O <=> CMP + Phosphatidate (R01797, EC 3.6.1.26). Catalysed by CDP-diacylglycerol pyrophosphatase: ECL_05059.
* CDP-diacylglycerol <=> Phosphatidylserine. CDP-diacylglycerol + L-Serine <=> CMP + Phosphatidylserine (R01800, EC 2.7.8.8). Catalysed by CDP-diacylglycerol---serine O-phosphatidyltransferase: ECL_03921.
* Phosphatidylserine <=> Phosphatidylethanolamine. Phosphatidylserine <=> Phosphatidylethanolamine + CO2 (R02055, EC 4.1.1.65). Catalysed by phosphatidylserine decarboxylase: ECL_00561.
* Phosphatidate <=> CDP-diacylglycerol. CTP + Phosphatidate <=> Diphosphate + CDP-diacylglycerol (R01799, EC 2.7.7.41). Catalysed by phosphatidate cytidylyltransferase: ECL_00978.
* Phosphatidate <=> 1-Acyl-sn-glycerol 3-phosphate. Phosphatidate + CoA <=> 1-Acyl-sn-glycerol 3-phosphate + Acyl-CoA (R02241, EC 2.3.1.51). Catalysed by 1-acyl-sn-glycerol-3-phosphate acyltransferase: ECL_04340.
* 1,2-Diacyl-sn-glycerol <=> Phosphatidate. ATP + 1,2-Diacyl-sn-glycerol <=> ADP + Phosphatidate (R02240, EC 2.7.1.107). Catalysed by diacylglycerol kinase (ATP): ECL_00299.
* Phosphatidylcholine <=> (9Z,12Z,15Z)-Octadecatrienoic acid. Phosphatidylcholine + H2O <=> 1-Acyl-sn-glycero-3-phosphocholine + (9Z,12Z,15Z)-Octadecatrienoic acid (R07859, EC 3.1.1.4). Catalysed by phospholipase A1/A2: ECL_04974.
* Phosphatidylcholine <=> (9Z,12Z,15Z)-Octadecatrienoic acid. Phosphatidylcholine + H2O <=> 2-Acyl-sn-glycero-3-phosphocholine + (9Z,12Z,15Z)-Octadecatrienoic acid (R07860, EC 3.1.1.32). Catalysed by phospholipase A1/A2: ECL_04974.
* ADP <=> ATP. ATP + NDP <=> ADP + Nucleoside triphosphate (R00331, EC 2.7.4.6). Catalysed by nucleoside-diphosphate kinase: ECL_03860.
